A KEGG organism pathway
Organism: Bradyrhizobium brasilense CB627 (Prokaryotes > Bacteria > Alphaproteobacteria > Bradyrhizobium)
Derived from the reference map by orthology, which does not show that the pathway is active here.

[Reaction sequence 1]
(1) Nitrate => Nitrite. Nitrite + Acceptor + H2O <=> Nitrate + Reduced acceptor (R00798, EC 1.7.99.-). Catalysed by assimilatory nitrate reductase catalytic subunit: QA636_19075.
(2) Nitrite => Ammonia. Ammonia + 3 NAD+ + 2 H2O <=> Nitrite + 3 NADH + 3 H+ (R00787, EC 1.7.1.4). Catalysed by nitrite reductase [NAD(P)H] small subunit: nirD (QA636_19070); nitrite reductase [NAD(P)H] large subunit: nirB (QA636_19065). Alternatively: Ammonia + 3 NADP+ + 2 H2O <=> Nitrite + 3 NADPH + 3 H+ (R00789, EC 1.7.1.4). Catalysed by nitrite reductase [NAD(P)H] small subunit: nirD; nitrite reductase [NAD(P)H] large subunit: nirB.

[Further reactions]
  Nitrogen => Ammonia. 16 ATP + Nitrogen + 8 Reduced ferredoxin + 8 H+ + 16 H2O <=> 16 Orthophosphate + 16 ADP + 8 Oxidized ferredoxin + 2 Ammonia + Hydrogen (R05185, EC 1.18.6.1). Catalysed by nitrogenase molybdenum-iron protein alpha chain: nifD (QA636_36270); nitrogenase iron protein NifH: nifH (QA636_36120); nitrogenase molybdenum-iron protein beta chain: nifK (QA636_36265).

The pathway described above: Nitrogen cycle - Bradyrhizobium brasilense CB627
KEGG pathway bbra01310
Class: Pathway map

[Modules complete in this genome]
  Assimilatory nitrate reduction, nitrate => ammonia (M00531)
  Nitrogen fixation, nitrogen => ammonia (M00175)
